Lactobacillus equi DSM 15833 = JCM 10991 (Tjmoutinho/Lactobacillus), a genome-scale metabolic model of Ligilactobacillus equi DSM 15833 = JCM 10991: subsystems with one or two reactions
The model file names no subsystems; reactions are grouped by the subsystem or pathway that their identifiers have in BiGG, VMH, KEGG or MetaCyc, so a group may be only a fragment of its pathway.

Limonene and pinene degradation
- H2O + NAD + trans-2-Methyl-5-isopropylhexa-2,5-dienal ⇌ NADH + 2 H+ + trans-2-Methyl-5-isopropylhexa-2,5-dienoic acid in the cytosol. trans-2-Methyl-5-isopropylhexa-2,5-dienal dehydrogenase (EC 1.2.1.-), encoded by 1423740_._3_._peg_._1947.
- H2O + NAD + cis-2-Methyl-5-isopropylhexa-2,5-dienal ⇌ NADH + 2 H+ + cis-2-Methyl-5-isopropylhexa-2,5-dienoic acid in the cytosol. cis-2-Methyl-5-isopropylhexa-2,5-dienal dehydrogenase (EC 1.2.1.-), encoded by 1423740_._3_._peg_._1947.

S-adenosyl-L-methionine cycle I
- S-Ribosylhomocysteine → Homocysteine + 4-5-dihydroxy-2-3-pentanedione in the cytosol. S-ribosylhomocysteine lyase (EC 4.4.1.21), encoded by 1423740_._3_._peg_._1782.

homospermidine biosynthesis
- Putrescine + Spermidine ⇌ 1,3-Propanediamine + Homospermidine in the cytosol. Spermidine:putrescine 4-aminobutyltransferase (propane-1,3-diamine-forming) (EC 2.5.1.44, 2.5.1.45), encoded by 1423740_._3_._peg_._542.

glycerol-3-phosphate to cytochrome bo oxidase electron transfer
- Glycerol-3-phosphate + Ubiquinone-8 → Glycerone-phosphate + Ubiquinol-8 in the cytosol. sn-glycerol 3-phosphate:ubiquinone-8 oxidoreductase (EC 1.1.5.3, 1.1.99.5), encoded by 1423740_._3_._peg_._2304.
- Glycerol-3-phosphate + 2-Demethylmenaquinone 8 → Glycerone-phosphate + 2-Demethylmenaquinol 8 in the cytosol. anaerobic glycerol-3-phosphate dehydrogenase (EC 1.1.5.3, 1.1.99.5), encoded by 1423740_._3_._peg_._2304.

(aminomethyl)phosphonate degradation
- H2O + PPi → 2 Phosphate + H+ in the cytosol. diphosphate phosphohydrolase (EC 3.6.1.1), encoded by 1423740_._3_._peg_._1409.

Tropane, piperidine and pyridine alkaloid biosynthesis
- 2 Putrescine ⇌ NH3 + Homospermidine in the cytosol. Putrescine:putrescine 4-aminobutyltransferase (ammonia-forming) (EC 2.5.1.44), encoded by 1423740_._3_._peg_._542.

beta-Alanine metabolism
- H2O + N-Acetyl-beta-alanine ⇌ Acetate + beta-Alanine in the cytosol. N-Acetyl-beta-alanine amidohydrolase (EC 3.5.1.21), encoded by 1423740_._3_._peg_._460.
- beta-Alanyl-CoA ⇌ NH3 + Acrylyl-CoA in the cytosol. beta-alanyl-CoA ammonia-lyase (acryloyl-CoA-forming) (EC 4.3.1.6), encoded by 1423740_._3_._peg_._416.

Phosphonate and phosphinate metabolism
- CTP + Ciliatine ⇌ PPi + H+ + CMPciliatine in the cytosol. CTP:ethanolamine-phosphate cytidylyltransferase (EC 2.7.7.14), encoded by 1423740_._3_._peg_._1705.

Ascorbate and aldarate metabolism
- D-Mucic acid → H2O + 5-Dehydro-4-deoxy-D-glucarate in the cytosol. galactarate hydro-lyase (5-dehydro-4-deoxy-D-glucarate-forming) (EC 4.2.1.42), encoded by 1423740_._3_._peg_._1965 or 1423740_._3_._peg_._2078.
- Phosphate + H+ + GDP-L-galactose ⇌ GDP + L-Galactose 1-phosphate in the cytosol. rxn07493 (EC 2.7.7.-, 2.7.7.69), encoded by 1423740_._3_._peg_._1432.

2-deoxy-D-glucose 6-phosphate degradation
- NAD + 2-Deoxy-D-gluconate ⇌ NADH + H+ + 3-Dehydro-2-deoxy-D-gluconate in the cytosol. 2-deoxy-D-gluconate 3-dehydrogenase (EC 1.1.1.125), encoded by 1423740_._3_._peg_._327.

Inositol phosphate metabolism
- H2O + Inositol 1-phosphate → Phosphate + L-Inositol in the cytosol. 1D-myo-Inositol 1-phosphate phosphohydrolase (EC 3.1.3.25), encoded by 1423740_._3_._peg_._665.
- H2O + Inositol 4-phosphate → Phosphate + L-Inositol in the cytosol. 1D-myo-Inositol 4-phosphate phosphohydrolase (EC 3.1.3.25), encoded by 1423740_._3_._peg_._665.

pyruvate fermentation to opines
- H2O + NAD + beta-Alanopine ⇌ NADH + Pyruvate + H+ + beta-Alanine in the cytosol. N-(D-1-carboxyethyl)-beta-alanine:NAD+ oxidoreductase (beta-alanine-forming) (EC 1.5.1.26), encoded by 1423740_._3_._peg_._1429.

Phenylalanine metabolism
- NAD + CoA + Acetaldehyde ⇌ NADH + Acetyl-CoA + H+ in the cytosol. acetaldehyde:NAD+ oxidoreductase (CoA-acetylating) (EC 1.2.1.10), encoded by 1423740_._3_._peg_._58.
- 2-Oxoglutarate + L-Phenylalanine ⇌ L-Glutamate + Phenylpyruvate in the cytosol. L-Phenylalanine:2-oxoglutarate aminotransferase (EC 2.6.1.1, 2.6.1.5, 2.6.1.57), encoded by 1423740_._3_._peg_._1406.

L-proline biosynthesis II (from arginine)
- H2O + 2 H+ + Citrulline ⇌ CO2 + NH3 + Ornithine in the cytosol. L-Citrulline N5-carbamoyldihydrolase (EC 3.5.1.20), encoded by 1423740_._3_._peg_._556.

poly(ribitol phosphate) wall teichoic acid biosynthesis I (B. subtilis)
- UDP-N-acetyl-D-mannosamine + Undecaprenyl diphospho N-acetyl-glucosamine ⇌ UDP + N-Acetyl-beta-D-mannosaminyl-1,4-N-acetyl-D- glucosaminyldiphosphoundecaprenol in the cytosol. UDP-N-acetyl-D-mannosamine:N-acetyl-beta-D-glucosaminyldiphosphoundecaprenol beta-1,4-N-acetylmannosaminyltransferase (EC 2.4.1.187), encoded by 1423740_._3_._peg_._462.

fructan biosynthesis
- 2 Sucrose ⇌ D-Glucose + 1F-beta-D-Fructosylsucrose in the cytosol. sucrose:sucrose 1'-beta-D-fructosyltransferase (EC 2.4.1.99), encoded by 1423740_._3_._peg_._463.

glycerol degradation I
- Glycerol [cytosol] ⇌ Glycerol [extracellular]. glycerol transport in/out via diffusion reversible, encoded by 1423740_._3_._peg_._1825 or 1423740_._3_._peg_._2303 or 1423740_._3_._peg_._962.

citrate lyase activation
- ATP + Dephospho-CoA ⇌ Adenine + 2'-(5''-triphosphoribosyl)-3'-dephospho-CoA in the cytosol. ATP:3'-dephospho-CoA 5-triphosphoribosyltransferase (EC 2.4.2.52, 2.7.8.25), encoded by 1423740_._3_._peg_._2336.

Clavulanic acid biosynthesis
- L-Arginine + Glyceraldehyde3-phosphate ⇌ Phosphate + H+ + L-N2-(2-Carboxyethyl)arginine in the cytosol. rxn03762 (EC 2.5.1.66), encoded by 1423740_._3_._peg_._718 or 1423740_._3_._peg_._980.

Riboflavin metabolism
- ATP + Riboflavin ⇌ ADP + FMN + H+ in the cytosol. ATP:riboflavin 5'-phosphotransferase (EC 2.7.1.26), encoded by 1423740_._3_._peg_._1617 and 1423740_._3_._peg_._1617.
- ATP + FMN → PPi + FAD in the cytosol. ATP:FMN adenylyltransferase (EC 2.7.7.2), encoded by 1423740_._3_._peg_._1617 and 1423740_._3_._peg_._1617.

Synthesis and degradation of ketone bodies
- H2O + Acetyl-CoA + Acetoacetyl-CoA → CoA + H+ + HMG-CoA in the cytosol. acetyl-CoA:acetoacetyl-CoA C-acetyltransferase (thioester-hydrolysing, carboxymethyl-forming) (EC 2.3.3.10, 4.1.3.5), encoded by 1423740_._3_._peg_._622.

Arachidonic acid metabolism
- 2 GSH + 15(S)-HPETE ⇌ H2O + Oxidized glutathione + 15(S)-HETE in the cytosol. Glutathione: 15-HPETE oxidoreductase (EC 1.11.1.9), encoded by 1423740_._3_._peg_._1455.
- 2 GSH + 5(S)-HPETE ⇌ H2O + Oxidized glutathione + 5-HETE in the cytosol. Glutathione: 5-HPETE oxidoreductase (EC 1.11.1.9), encoded by 1423740_._3_._peg_._1455.

Ether lipid metabolism
- CMP + 2 H+ + Plasmenylethanolamine ⇌ CDPethanolamine + 1-Alkenyl-2-acylglycerol in the cytosol. rxn07261 (EC 2.7.8.1), encoded by 1423740_._3_._peg_._692.
- CDPethanolamine + 1-Alkyl-2-acylglycerol ⇌ CMP + 2 H+ + 1-Alkyl-2-acylglycerophosphoethanolamine in the cytosol. CDPethanolamine:1-alkyl-2-acylglycerol ethanolaminephosphotransferase (EC 2.7.8.1), encoded by 1423740_._3_._peg_._692.

Lipoic acid metabolism
- ATP + Lipoate ⇌ PPi + Lipoyl-AMP in the cytosol. ATP:lipoate adenylyltransferase (EC 2.7.7.63), encoded by 1423740_._3_._peg_._1079.

succinoglycan biosynthesis
- UDP-galactose + Undecaprenylphosphate ⇌ UMP + alpha-D-Galactosyl-diphosphoundecaprenol in the cytosol. UDP galactose:undecaprenyl-phosphate galactose phosphotransferase (EC 2.7.8.6), encoded by 1423740_._3_._peg_._1954 or 1423740_._3_._peg_._2073 or 1423740_._3_._peg_._438.

superpathway of chorismate metabolism
- H2O + GTP → Formate + H+ + 7,8-Dihydroneopterin 3'-triphosphate in the cytosol. GTP 7,8-8,9-dihydrolase (EC 3.5.4.16), encoded by 1423740_._3_._peg_._1977.
- 1-4-Dihydroxy-2-naphthoate + Farnesylfarnesylgeraniol → CO2 + PPi + 2-Demethylmenaquinol 8 in the cytosol. 1,4-dihydroxy-2-naphthoate octaprenyltransferase (EC 2.5.1.74), no gene assigned.

Polycyclic aromatic hydrocarbon degradation
- H2O + NAD + 1-Hydroxy-2-naphthaldehyde ⇌ NADH + 2 H+ + 1-Hydroxy-2-naphthoate in the cytosol. rxn03921 (EC 1.2.1.-), encoded by 1423740_._3_._peg_._1947.
- H2O + NAD + o-Formylbenzoic acid ⇌ NADH + 2 H+ + Phthalate in the cytosol. 2-formylbenzoate:NAD+ oxidoreductase (EC 1.2.1.78), encoded by 1423740_._3_._peg_._1947.

Lysine degradation
- 2-Oxo-6-aminocaproate → H2O + H+ + delta1-Piperideine-2-carboxylate in the cytosol. 6-Amino-2-oxohexanoate cyclation, no gene assigned.
- H2O + NADP + Lysopine ⇌ NADPH + Pyruvate + L-Lysine + H+ in the cytosol. N2-(D-1-carboxylethyl)-L-lysine:NADP+ oxidoreductase (L-lysine-forming) (EC 1.5.1.16), encoded by 1423740_._3_._peg_._1333.

Chloroalkane and chloroalkene degradation
- NAD + trans-3-Chloro-2-propene-1-ol ⇌ NADH + H+ + 3-Chloroallyl aldehyde in the cytosol. trans-3-Chloro-2-propene-1-ol:NAD+ oxidoreductase (EC 1.1.1.1), encoded by 1423740_._3_._peg_._1536 or 1423740_._3_._peg_._1973 or 1423740_._3_._peg_._58.
- NAD + cis-3-Chloro-2-propene-1-ol ⇌ NADH + H+ + cis-3-Chloroallyl aldehyde in the cytosol. cis-3-Chloro-2-propene-1-ol:NAD+ oxidoreductase (EC 1.1.1.1), encoded by 1423740_._3_._peg_._1536 or 1423740_._3_._peg_._1973 or 1423740_._3_._peg_._58.

Flavone and flavonol biosynthesis
- S-Adenosyl-L-methionine + Apigenin ⇌ S-Adenosyl-homocysteine + H+ + Acacetin in the cytosol. S-Adenosyl-L-methionine:5,7,4'-trihydroxyflavone 4'-O-methyltransferase (EC 2.1.1.75), encoded by 1423740_._3_._peg_._1645.

Butanoate metabolism
- ACTN ⇌ (S)-Acetoin in the cytosol. (R)-Acetoin racemase (EC 5.1.2.4), encoded by 1423740_._3_._peg_._142 or 1423740_._3_._peg_._1615 or 1423740_._3_._peg_._2133.

rubber biosynthesis
- Isopentenyldiphosphate + Farnesyldiphosphate → PPi + H+ + trans,trans,cis-Geranylgeranyl diphosphate in the cytosol. Farnesyl diphosphate:Isopentenyl diphosphate farnesyl cistransferase (EC 2.5.1.-), encoded by 1423740_._3_._peg_._1630.

Nitrogen metabolism
- H2O + NADP + Nitrite ⇌ NADPH + H+ + Nitrate in the cytosol. nitrite:NADP+ oxidoreductase (EC 1.7.1.2, 1.7.1.3), encoded by 1423740_._3_._peg_._1293.

sophoraflavanone G biosynthesis
- DMAPP + Leachianone G ⇌ PPi + H+ + Sophoraflavanone G in the cytosol. dimethylallyl-diphosphate:leachianone-G 2''-dimethylallyltransferase (EC 2.5.1.71), encoded by 1423740_._3_._peg_._643.

Fatty Acid Degradation
- NAD + 1-Alcohol ⇌ NADH + H+ + RCHO in the cytosol. primary_alcohol:NAD+ oxidoreductase (EC 1.1.1.1, 1.1.1.71), encoded by 1423740_._3_._peg_._1536 or 1423740_._3_._peg_._1973 or 1423740_._3_._peg_._58.
- 2 Acetyl-CoA → CoA + Acetoacetyl-CoA in the cytosol. Acetyl-CoA:acetyl-CoA C-acetyltransferase (EC 2.3.1.9), no gene assigned.

heterolactic fermentation
- NAD + 6-Phospho-D-gluconate ⇌ NADH + CO2 + D-Ribulose5-phosphate in the cytosol. rxn11040 (EC 1.1.1.343, 1.1.1.44), encoded by 1423740_._3_._peg_._627.

Tryptophan metabolism
- H2O + NADP + 5-(2'-Formylethyl)-4,6-dihydroxypicolinate ⇌ NADPH + 2 H+ + 5-(2'-Carboxyethyl)-4,6-dihydroxypicolinate in the cytosol. rxn03366 (EC 1.2.1.-), encoded by 1423740_._3_._peg_._1947.
- H2O + NAD + 5-(2'-Formylethyl)-4,6-dihydroxypicolinate ⇌ NADH + 2 H+ + 5-(2'-Carboxyethyl)-4,6-dihydroxypicolinate in the cytosol. rxn03365 (EC 1.2.1.-), encoded by 1423740_._3_._peg_._1947.

ATP biosynthesis
- ADP [cytosol] + Phosphate [cytosol] + 4 H+ [extracellular] ⇌ H2O [cytosol] + ATP [cytosol] + 3 H+ [cytosol]. F(1)-ATPase (EC 3.6.3.14, 7.1.2.2), encoded by 1423740_._3_._peg_._575 and 1423740_._3_._peg_._576 and 1423740_._3_._peg_._577 and 1423740_._3_._peg_._578.

Citrate cycle (TCA cycle)
- L-Malate ⇌ H2O + Fumarate in the cytosol. (S)-malate hydro-lyase (fumarate-forming) (EC 4.2.1.2), encoded by 1423740_._3_._peg_._1887.

Lipopolysaccharide biosynthesis
- CTP + KDO → PPi + H+ + CMP-KDO in the cytosol. CTP:3-deoxy-D-manno-octulosonate cytidylyltransferase (EC 2.7.7.38), encoded by 1423740_._3_._peg_._1629.

superpathway of methylglyoxal degradation
- D-Lactate + Ubiquinone-8 → Pyruvate + Ubiquinol-8 in the cytosol. D-lactate dehydrogenase (EC 1.1.-.-, 1.1.2.4, 1.1.5.-), encoded by 1423740_._3_._peg_._508 or 1423740_._3_._peg_._523 or 1423740_._3_._peg_._601.

lactose degradation II
- H2O + 3-Ketolactose ⇌ beta-D-Glucose + 3-Keto-beta-D-galactose in the cytosol. 3-Ketolactose galactohydrolase (EC 3.2.1.23), encoded by 1423740_._3_._peg_._2243.

Carotenoid biosynthesis
- Violaxanthin ⇌ Neoxanthin in the cytosol. violaxanthin-neoxanthin isomerase (epoxide-opening) (EC 5.3.99.9), encoded by 1423740_._3_._peg_._1370 or 1423740_._3_._peg_._2328 or 1423740_._3_._peg_._472.
- 9'-cis-Neoxanthin ⇌ 9-cis-Violaxanthin in the cytosol. violaxanthin-neoxanthin isomerase (epoxide-opening) (EC 5.3.99.9), encoded by 1423740_._3_._peg_._1370 or 1423740_._3_._peg_._2328 or 1423740_._3_._peg_._472.

Cyanoamino acid metabolism
- (Z)-Phenylacetaldehyde oxime ⇌ H2O + Benzyl cyanide in the cytosol. (Z)-phenylacetaldehyde-oxime hydro-lyase (EC 4.99.1.7), encoded by 1423740_._3_._peg_._175.

Metabolism of xenobiotics by cytochrome P450
- NADH + H+ + Chloral hydrate ⇌ H2O + NAD + Trichloroethanol in the cytosol. Trichloroethanol:NAD+ oxidoreductase (EC 1.1.1.1), encoded by 1423740_._3_._peg_._1536 or 1423740_._3_._peg_._1973 or 1423740_._3_._peg_._58.

Glycosphingolipid biosynthesis - ganglio series
- CMP-N-acetylneuraminate + GM3 ⇌ CMP + H+ + GD3 in the cytosol. CMP-N-acetylneuraminate:alpha-N-acetylneuraminyl-2,3-beta-D-galactoside alpha-2,8-N-acetylneuraminyltransferase (EC 2.4.99.8), encoded by 1423740_._3_._peg_._611.
- H2O + GM1 ⇌ Galactose + GM2 in the cytosol. D-Galactosyl-N-acetyl-D-galactosaminyl-(N-acetylneuraminyl)-D- galactosyl-D-glucosylceramide galactohydrolase (EC 3.2.1.23), encoded by 1423740_._3_._peg_._2243.

Benzoate degradation
- H+ + 4-Carboxymuconolactone → CO2 + 3-oxoadipate-enol-lactone in the cytosol. 4-Carboxymuconolactone carboxy-lyase (EC 4.1.1.44), encoded by 1423740_._3_._peg_._730.

L-methionine salvage from L-homocysteine
- Homocysteine + S-Methyl-L-methionine ⇌ 2 L-Methionine + H+ in the cytosol. S-methylmethionine homocysteine transmethylase (EC 2.1.1.10), encoded by 1423740_._3_._peg_._2349.

L-lysine biosynthesis V
- NADPH + H+ + N2-Acetyl-L-aminoadipyl-delta-phosphate → NADP + Phosphate + N2-Acetyl-L-aminoadipate semialdehyde in the cytosol. rxn04658 (EC 1.2.1.-), encoded by 1423740_._3_._peg_._1947.

Drug metabolism - other enzymes
- PRPP + 5-FU ⇌ PPi + 5-Fluorouridine monophosphate in the cytosol. 5-fluorouridine monophosphate:diphosphate phospho-alpha-D-ribosyl-transferase (EC 2.4.2.10), encoded by 1423740_._3_._peg_._1039.
- H2O + H+ + 5'-Deoxy-5-fluorocytidine ⇌ NH3 + Doxifluridine in the cytosol. 5'-deoxy-5-fluorocytidine aminohydrolase (EC 3.5.4.5), encoded by 1423740_._3_._peg_._614.

C5-Branched dibasic acid metabolism
- CO2 + 2-Oxobutyrate ⇌ H+ + Methyloxaloacetate in the cytosol. methyloxaloacetate carboxy-lyase (2-oxobutanoate-forming) (EC 4.1.1.3), encoded by 1423740_._3_._peg_._1916.

Tyrosine metabolism
- NAD + 3,4-Dihydroxyphenylethyleneglycol ⇌ NADH + H+ + 3,4-Dihydroxymandelaldehyde in the cytosol. 3,4-Dihydroxyphenylethyleneglycol:NAD+ oxidoreductase (EC 1.1.1.1), encoded by 1423740_._3_._peg_._1536 or 1423740_._3_._peg_._1973 or 1423740_._3_._peg_._58.

sedoheptulose bisphosphate bypass
- ATP + Sedoheptulose7-phosphate ⇌ ADP + H+ + Sedoheptulose 1,7-bisphosphate in the cytosol. ATP:Sedoheptulose 7-phosphate 1-phosphotransferase (EC 2.7.1.11), encoded by 1423740_._3_._peg_._2189 or (1423740_._3_._peg_._1047 or 1423740_._3_._peg_._1069).

pentose phosphate pathway (oxidative branch) I
- NADP + D-glucose-6-phosphate ⇌ NADPH + H+ + 6-phospho-D-glucono-1-5-lactone in the cytosol. D-glucose-6-phosphate:NADP+ 1-oxidoreductase (EC 1.1.1.363, 1.1.1.49), encoded by 1423740_._3_._peg_._749.

Caprolactam degradation
- H2O + epsilon-Caprolactam ⇌ Epsilcapramine in the cytosol. 2-Hydroxy-cyclohexan-1-one amidohydrolase (EC 3.5.2.-), encoded by 1423740_._3_._peg_._89.

2'-deoxymugineic acid phytosiderophore biosynthesis
- 3 S-Adenosyl-L-methionine ⇌ 4 H+ + 3 5-Methylthioadenosine + Nicotianamine in the cytosol. S-adenosyl-L-methionine:S-adenosyl-L-methionine 3-amino-3-carboxypropyltransferase (EC 2.5.1.43), encoded by 1423740_._3_._peg_._1338 or 1423740_._3_._peg_._808.

superpathway of ergosterol biosynthesis I
- NADP + 2 PPi + H+ + Supraene → NADPH + 2 Farnesyldiphosphate in the cytosol. Squalene synthase (EC 2.5.1.21), no gene assigned.

L-isoleucine degradation I
- NAD + CoA + 3MOP → NADH + CO2 + 2-Methylbutyryl-CoA in the cytosol. (S)-3-methyl-2-oxopentanoate:NAD+ 2-oxidoreductase (CoA-methylbutanoylating) (EC 1.2.1.-, 1.2.1.25), no gene assigned.

enterobacterial common antigen biosynthesis
- UDP-N-acetylglucosamine + Undecaprenylphosphate → UMP + Undecaprenyl diphospho N-acetyl-glucosamine in the cytosol. UDP-N-acetyl-D-glucosamine:undecaprenyl-phosphate N-acetyl-D-glucosamine phosphotransferase (EC 2.7.8.33), no gene assigned.

L-leucine degradation I
- NAD + CoA + 4MOP → NADH + CO2 + Isovaleryl-CoA in the cytosol. 4-methyl-2-oxopentanoate:NAD+ oxidoreductase (CoA-mehtylpropanoylating) (EC 1.2.1.25), no gene assigned.